De Novo Triacylglycerol Biosynthesis TG(16:1(9Z)/22:5(4Z,7Z,10Z,13Z,16Z)/22:4(7Z,10Z,13Z,16Z)) (SMP0135457)

Organism: Mus musculus
Category: Metabolite Pathway / Metabolic

Reactions among these elements:
1. Dihydroxyacetone phosphate + NADH => Glycerol 3-phosphate + NAD; catalyst: Glycerol-3-phosphate dehydrogenase [NAD(+)], cytoplasmic (Gpd1)
2. Palmitoleyl-CoA + Glycerol 3-phosphate => Coenzyme A + LysoPA(16:1(9Z)/0:0); catalyst: Glycerol-3-phosphate acyltransferase (Gpam), glycerol-3-phosphate acyltransferase
3. LysoPA(16:1(9Z)/0:0) + Osbondoyl-CoA => Coenzyme A + PA(16:1(9Z)/22:5(4Z,7Z,10Z,13Z,16Z)); catalyst: 1-Acyl-sn-glycerol-3-phosphate acyltransferase (Agpat2)
4. PA(16:1(9Z)/22:5(4Z,7Z,10Z,13Z,16Z)) + Water => DG(16:1(9Z)/22:5(4Z,7Z,10Z,13Z,16Z)/0:0) + Phosphate; catalyst: Phosphatidate phosphatase (Lpin1)
5. DG(16:1(9Z)/22:5(4Z,7Z,10Z,13Z,16Z)/0:0) + Adrenoyl-CoA => TG(16:1(9Z)/22:5(4Z,7Z,10Z,13Z,16Z)/22:4(7Z,10Z,13Z,16Z)) + Coenzyme A; catalyst: Diacylglycerol O-acyltransferase

Proteins:
Glycerol-3-phosphate dehydrogenase [NAD(+)], cytoplasmic (Gpd1, P13707); Glycerol-3-phosphate dehydrogenase [NAD(+)], cytoplasmic (Gpd1, Q5DTS5); Glycerol-3-phosphate acyltransferase; 1-acyl-sn-glycerol-3-phosphate acyltransferase

Genes in the diagram:
Gpam, Agpat1, Lpin1, Dgat1

Metabolites:
Adrenoyl-CoA; Coenzyme A; DG(16:1(9Z)/22:5(4Z,7Z,10Z,13Z,16Z)/0:0); Dihydroxyacetone phosphate; Glycerol 3-phosphate; Hydrogen Ion; LysoPA(16:1(9Z)/0:0); NAD; NADH; Osbondoyl-CoA; PA(16:1(9Z)/22:5(4Z,7Z,10Z,13Z,16Z)); Palmitoleyl-CoA; Phosphate; TG(16:1(9Z)/22:5(4Z,7Z,10Z,13Z,16Z)/22:4(7Z,10Z,13Z,16Z)); Water

Summary:
A triglyceride (TG, triacylglycerol, TAG, or triacylglyceride) is an ester derived from glycerol and three fatty acids. Triglycerides are the main constituents of body fat in humans and other animals, as well as vegetable fat. They are also present in the blood to enable the bidirectional transference of adipose fat and blood glucose from the liver, and are a major component of human skin oils. (Wikipedia) De novo biosynthesis of triglycerides is also known as the phosphatidic acid pathway, and it is mainly associated with the liver and adipose tissue. All membrane-localized enzymes are coloured dark green in the image. First, dihydroxyacetone phosphate (or glycerone phosphate) from glycolysis is used by the cytosolic enzyme glycerol-3-phosphate dehydrogenase [NAD(+)] to synthesize sn-glycerol 3-phosphate. Second, the mitochondrial outer membrane enzyme glycerol-3-phosphate acyltransferase esterifies an acyl-group to the sn-1 position of sn-glycerol 3-phosphate to form 1-acyl-sn-glycerol 3-phosphate (lysophosphatidic acid or LPA). The next three steps are localized to the endoplasmic reticulum membrane. The enzyme 1-acyl-sn-glycerol-3-phosphate acyltransferase converts LPA into phosphatidic acid (1,2-diacyl-sn-glycerol 3-phosphate) by esterifying an acyl-group to the sn-2 position of the glycerol backbone. Next, magnesium-dependent phosphatidate phosphatase catalyzes the conversion of phosphatidic acid into diacylglycerol. Last, the enzyme diacylglycerol O-acyltransferase synthesizes triacylglycerol from diacylglycerol and a fatty acyl-CoA.

References:
PMID 3027100, PMID 3755721, PMID 3015943, PMID 1721057, PMID 16682971, PMID 16141072, PMID 9299423, PMID 14656967, PMID 15367102, PMID 11792863, PMID 11138012, PMID 9789033